One subsystem of iMM904 (bheavner/yeast_models), a genome-scale metabolic model of Saccharomyces cerevisiae S288C: 19 reactions and 12 genes.

reaction | equation | compartment | EC | gene rule | PMID
4 Hydroxy L threonine synthase | H2O + O Phospho 4 hydroxy L threonine => 4 Hydroxy L threonine + Phosphate | cytosol | 4.2.3, 4.2.3.1 | THR4 | -
2 aminoadipate transaminase | 2 Oxoadipate + L Glutamate <=> L 2 Aminoadipate + 2 Oxoglutarate | cytosol | 2.6.1.39 | - | -
L aminoadipate semialdehyde dehydrogenase NADPH | L 2 Aminoadipate + ATP + H + Nicotinamide adenine dinucleotide phosphate reduced => L 2 Aminoadipate 6 semialdehyde + AMP + NADP+ + Diphosphate | cytosol | 1.2.1.31 | LYS2 and LYS5 | -
saccharopine dehydrogenase NADP L glutamate forming | L 2 Aminoadipate 6 semialdehyde + L Glutamate + H + Nicotinamide adenine dinucleotide phosphate reduced <=> H2O + NADP+ + L Saccharopine | cytosol | 1.5.1.10 | LYS9 | -
saccharopine dehydrogenase NAD L lysine forming | H2O + NAD+ + L Saccharopine <=> 2 Oxoglutarate + H + L Lysine + Nicotinamide adenine dinucleotide reduced | cytosol | 1.5.1.7 | LYS1 | -
L aminoadipate semialdehyde dehydrogenase NADH | L 2 Aminoadipate + ATP + H + Nicotinamide adenine dinucleotide reduced => L 2 Aminoadipate 6 semialdehyde + AMP + NAD+ + Diphosphate | cytosol | 1.2.1.31 | LYS2 and LYS5 | -
L allo threonine dehydrogenase | L Allo threonine + NADP+ <=> L 2 Amino 3 oxobutanoate + H + Nicotinamide adenine dinucleotide phosphate reduced | cytosol | 1.1.1.381 | ORA1 | -
L 2 amino 3 oxobutanoate decarboxylation spontaneous | L 2 Amino 3 oxobutanoate + H => Aminoacetone + CO2 | cytosol | 1.1.1.381 | - | -
glycine C acetyltransferase irreversible | L 2 Amino 3 oxobutanoate + CoA => Acetyl CoA + Glycine | cytosol | 2.3.1.29 | - | -
2 methylcitrate dehydratase mitochondrial | 2 Hydroxybutane 1 2 4 tricarboxylate <=> But 1 ene 1 2 4 tricarboxylate + H2O | mitochondria | 4.2.1.79 | - | -
homoacontinate hydratase mitochondrial | But 1 ene 1 2 4 tricarboxylate + H2O <=> Homoisocitrate | mitochondria | 4.2.1.36 | LYS4 | -
homoisocitrate dehydrogenase | Homoisocitrate + NAD+ <=> H + Nicotinamide adenine dinucleotide reduced + Oxaloglutarate | mitochondria | 1.1.1.155 | LYS12 | -
non enzymatic reaction | H + Oxaloglutarate <=> 2 Oxoadipate + CO2 | mitochondria | 1.1.1.286, 1.1.1.87 | - | -
L allo Threonine Aldolase | L Allo threonine => Acetaldehyde + Glycine | cytosol | 4.1.2.5 | GLY1 | -
L threonine deaminase mitochondrial | L Threonine => 2 Oxobutanoate + Ammonium | mitochondria | 4.3.1.19 | ILV1 | -
2 Oxobutanoate dehydrogenase | 2 Oxobutanoate + CoA + NAD+ => CO2 + Nicotinamide adenine dinucleotide reduced + Propanoyl CoA | mitochondria | 1.2.7.2 | - | -
threonine synthase | H2O + O Phospho L homoserine => Phosphate + L Threonine | cytosol | 4.2.3.1 | THR4 | -
Threonine aldolase | L Threonine => Acetaldehyde + Glycine | cytosol | 4.1.2.5 | GLY1 | -
L threonine deaminase | L Threonine => 2 Oxobutanoate + Ammonium | cytosol | 4.3.1.19 | CHA1 or SRY1 | -

Genes: THR4, LYS2, LYS5, ORA1, LYS4, LYS12, LYS9, LYS1, GLY1, CHA1, SRY1, ILV1

Subsystem: Threonine and Lysine Metabolism